AGORA2 Staphylococcus aureus M0391: Valine, leucine, and isoleucine metabolism
Organism: Staphylococcus aureus M0391
33 reactions and 26 genes.

1. (S)-2-methylbutanoyl-CoA:enzyme N6-(dihydrolipoyl)lysine S-(2-methylbutanoyl)transferase (2MEBCOADH), EC 2.3.1.168
   2-methylbutanoyl-CoA(4-) + dihydrolipoamide <-> S-(2-Methylbutanoyl)-dihydrolipoamide + CoA  (cytosol)
   Genes: SYW_RS14310
   MetaNetX MNXR80058

2. 3-methylbutanoyl-CoA:enzyme N6-(dihydrolipoyl)lysine (3MEBCOADH), EC 2.3.1.168
   dihydrolipoamide + Isovaleryl-CoA <-> S-(2-Methylbutanoyl)-dihydrolipoamide + CoA  (cytosol)
   Genes: SYW_RS14310
   MetaNetX MNXR80105

3. LPAMMBT2, EC 1.2.4.4
   2-Methyl-1-hydroxybutyl-TPP + lipoamide <-> S-(2-Methylbutanoyl)-dihydrolipoamide + Thiamine diphosphate  (cytosol)
   Genes: SYW_RS14315 and SYW_RS14320
   MetaNetX MNXR80309

4. Branched-chain alpha-keto acid dehydrogenase, E1 component, beta subunit (EC 1.2.4.4) (3MOBDC2)
   3-methyl-2-oxobutanoate + H+ + Thiamine diphosphate -> 2-Methyl-1-hydroxypropyl-TPP + CO2  (cytosol)
   Genes: SYW_RS14315 and SYW_RS14320
   MetaNetX MNXR75110

5. LPAMMPT, EC 1.2.4.4
   2-Methyl-1-hydroxypropyl-TPP + lipoamide <-> S-(2-Methylpropanoyl)-dihydrolipoamide + Thiamine diphosphate  (cytosol)
   Genes: SYW_RS14320 and SYW_RS14315
   MetaNetX MNXR80306

6. 2-methylpropanoyl-coa[c]:enzyme N6-(dihydrolipoyl)lysine (DHLCOALT), EC 2.3.1.168
   dihydrolipoamide + isobutyryl-CoA(4-) <-> S-(2-Methylpropanoyl)-dihydrolipoamide + CoA  (cytosol)
   Genes: SYW_RS14310
   MetaNetX MNXR79575

7. 3 methyl 2 oxopentanoate decarboxylase (3MOPDC2), EC 1.2.4.4
   3-methyl-2-oxopentanoate + H+ + Thiamine diphosphate -> 2-Methyl-1-hydroxybutyl-TPP + CO2  (cytosol)
   Genes: SYW_RS14315 and SYW_RS14320
   MetaNetX MNXR80308

8. 4-methyl-2-oxopentanoate decarboxylase (4MOPDC2), EC 1.2.4.4
   4-methyl-2-oxopentanoate + H+ + Thiamine diphosphate -> 3-Methyl-1-hydroxybutyl-TPP + CO2  (cytosol)
   Genes: SYW_RS14315 and SYW_RS14320
   MetaNetX MNXR75112

9. LPAMMBT, EC 1.2.4.4
   3-Methyl-1-hydroxybutyl-TPP + lipoamide <-> S-(3-Methylbutanoyl)-dihydrolipoamide + Thiamine diphosphate  (cytosol)
   Genes: SYW_RS14315 and SYW_RS14320
   MetaNetX MNXR80307

10. (S)-2-Aceto-2-hydroxybutanoate pyruvate-lyase (carboxylating) (ACHBPL), EC 2.2.1.6
   2-Oxobutanoate + Hydroxy ethyl Thiamin diphosphate <-> (S)-2-Aceto-2-hydroxybutanoate + Thiamine diphosphate  (cytosol)
   Genes: 1157027.3.2604_6.peg or 1157027.3.2605_7.peg
   MetaNetX MNXR79679

11. (S)-2-Aceto-2-hydroxybutanoate isomerase (2AHBUTI), EC 1.1.1.86, 5.4.99.3
   (S)-2-Aceto-2-hydroxybutanoate <-> (R)-3-Hydroxy-3-methyl-2-oxopentanoate  (cytosol)
   Genes: SYW_RS17205
   MetaNetX MNXR76597

12. (R)-2,3-Dihydroxy-3-methylpentanoate:NADP+ oxidoreductase (23DHMPO), EC 1.1.1.86
   (R)-2,3-Dihydroxy-3-methylpentanoate + NADP+ <-> (R)-3-Hydroxy-3-methyl-2-oxopentanoate + H+ + NADPH  (cytosol)
   Genes: SYW_RS17205
   MetaNetX MNXR83171

13. ketol-acid reductoisomerase (2-Acetolactate) (KARA2), EC 1.1.1.86
   (S)-2-Aceto-2-hydroxybutanoate + H+ + NADPH <-> (R)-2,3-Dihydroxy-3-methylpentanoate + NADP+  (cytosol)
   Genes: 1157027.3.2606.peg

14. Dihydroxy-acid dehydratase (2,3-dihydroxy-3-methylpentanoate) (DHAD2), EC 4.2.1.9
   (R)-2,3-Dihydroxy-3-methylpentanoate -> 3-methyl-2-oxopentanoate + H2O  (cytosol)
   Genes: 1157027.3.2603.peg
   MetaNetX MNXR79704

15. Isoleucine Transaminase (ILETA), EC 2.6.1.42
   2-Oxoglutarate + L-isoleucine <-> 3-methyl-2-oxopentanoate + L-glutamate  (cytosol)
   Genes: 1157027.3.1066_18.peg
   Rhea 24804; KEGG R02199; MetaNetX MNXR96228

16. Leucine Transaminase (LEUTA), EC 2.6.1.42, 2.6.1.6, 2.6.1.67
   2-Oxoglutarate + L-leucine <-> 4-methyl-2-oxopentanoate + L-glutamate  (cytosol)
   Genes: 1157027.3.1066_18.peg
   Rhea 18324; KEGG R01090; MetaNetX MNXR96229

17. Valine Transaminase (VALTA), EC 2.6.1.42, 2.6.1.6
   2-Oxoglutarate + L-valine <-> 3-methyl-2-oxobutanoate + L-glutamate  (cytosol)
   Genes: 1157027.3.1066_18.peg
   KEGG R01214; MetaNetX MNXR96230

18. 3-methyl-2-oxobutanoate synthase (3MOBS), EC 2.3.3.13, 4.1.3.12
   3-Carboxy-3-hydroxy-4-methylpentanoate + CoA + H+ <-> 3-methyl-2-oxobutanoate + Acetyl-CoA + H2O  (cytosol)
   Genes: 1157027.3.2607.peg
   MetaNetX MNXR3135

19. pyruvatethiamin diphosphate acetaldehydetransferase (ACLS_a), EC 2.2.1.6
   H+ + Pyruvate + Thiamine diphosphate -> CO2 + Hydroxy ethyl Thiamin diphosphate  (cytosol)
   Genes: SYW_RS07680 or (SYW_RS17195 and SYW_RS17200) or SYW_RS04350 or (SYW_RS12165 and SYW_RS12160)
   MetaNetX MNXR73600

20. 2-Acetolactate pyruvate-lyase (carboxylating) (ACLS_b), EC 2.2.1.6
   (S)-2-Acetolactate + Thiamine diphosphate <-> Hydroxy ethyl Thiamin diphosphate + Pyruvate  (cytosol)
   Genes: 1157027.3.2604_6.peg or 1157027.3.2605_7.peg
   MetaNetX MNXR70454

21. Lipoamide synthase (LPAMS), EC 1.2.4.1
   S-Acetyldihydrolipoamide + Thiamine diphosphate -> Hydroxy ethyl Thiamin diphosphate + lipoamide  (cytosol)
   Genes: SYW_RS12160 and SYW_RS12165
   MetaNetX MNXR79609

22. (S)-2-methylbutanoyl-CoA:oxygen 2,3-oxidoreductase (ACOAD20), EC 1.3.8.1
   2 2-methylbutanoyl-CoA(4-) + O2 -> 2 2-methylcrotonoyl-CoA(4-) + 2 H2O  (cytosol)
   Genes: SYW_RS07615 or SYW_RS04715
   MetaNetX MNXR79601

23. dihydroxy-acid dehydratase (2,3-dihydroxy-3-methylbutanoate) (DHAD1), EC 4.2.1.9
   (R)-2,3-Dihydroxy-3-methylbutanoate -> 3-methyl-2-oxobutanoate + H2O  (cytosol)
   Genes: 1157027.3.2603.peg
   MetaNetX MNXR68691

24. 3 hydroxyisobutyrate dehydrogenase (HIBD), EC 1.1.1.31
   3-hydroxy-2-methylpropanoate + NAD+ -> 2-methyl-3-oxopropanoate + H+ + NADH  (cytosol)
   Genes: SYW_RS07895 or SYW_RS05020
   MetaNetX MNXR2960

25. (2R,3S)-3-methylmalate:NAD+ oxidoreductase (IPMD2)
   D-erythro-3-Methylmalate + NAD+ -> 2-Oxobutanoate + CO2 + NADH  (cytosol)
   Genes: 1157027.3.2608.peg

26. 3-isopropylmalate dehydrogenase (EC 1.1.1.85) (IPMDr)
   3-Carboxy-2-hydroxy-4-methylpentanoate + NAD+ <-> 3-Carboxy-4-methyl-2-oxopentanoate + H+ + NADH  (cytosol)
   Genes: 1157027.3.2608.peg
   MetaNetX MNXR3132

27. 2-Oxo-4-methyl-3-carboxypentanoate decarboxylation (OMCDC), EC 1.1.1.85
   3-Carboxy-4-methyl-2-oxopentanoate + H+ -> 4-methyl-2-oxopentanoate + CO2  (cytosol)
   MetaNetX MNXR3962

28. 3-isopropylmalate dehydratase (IPPMIa), EC 4.2.1.33
   3-Carboxy-2-hydroxy-4-methylpentanoate <-> 2-Isopropylmaleate + H2O  (cytosol)
   Genes: 1157027.3.2609_15.peg or 1157027.3.2610_16.peg
   MetaNetX MNXR3134

29. 2-isopropylmalate hydratase (IPPMIb), EC 4.2.1.33
   2-Isopropylmaleate + H2O <-> 3-Carboxy-3-hydroxy-4-methylpentanoate  (cytosol)
   Genes: 1157027.3.2609_15.peg or 1157027.3.2610_16.peg
   MetaNetX MNXR3133

30. ketol-acid reductoisomerase (2,3-dihydroxy-3-methylbutanoate) (KARA1), EC 1.1.1.86
   (R)-2,3-Dihydroxy-3-methylbutanoate + NADP+ <-> (S)-2-Acetolactate + H+ + NADPH  (cytosol)
   Genes: 1157027.3.2606.peg
   MetaNetX MNXR69294

31. (S)-2-Acetolactate isomerase (ALACI), EC 5.4.99.3, 1.1.1.86
   (S)-2-Acetolactate <-> 2-Oxo-3-hydroxyisovalerate  (cytosol)
   Genes: 1157027.3.2606.peg
   MetaNetX MNXR74397

32. ketol-acid reductoisomerase (2,3-dihydroxy-3-methylbutanoate) (KARA3), EC 1.1.1.86
   (R)-2,3-Dihydroxy-3-methylbutanoate + NADP+ <-> 2-Oxo-3-hydroxyisovalerate + H+ + NADPH  (cytosol)
   Genes: 1157027.3.2606.peg
   MetaNetX MNXR74267

33. 2-Methylacetyl-CoA thiolase (MACCOAT), EC 2.3.1.16
   2-methylacetoacetyl-CoA(4-) + CoA -> Acetyl-CoA + Propanoyl-CoA  (cytosol)
   Genes: SYW_RS09530 or SYW_RS07890 or SYW_RS08490
   MetaNetX MNXR342

Genes: SYW_RS17205, SYW_RS14310, SYW_RS14315, SYW_RS14320, 1157027.3.2607.peg, 1157027.3.2604_6.peg, 1157027.3.2605_7.peg, SYW_RS07680, SYW_RS17195, SYW_RS17200, SYW_RS04350, SYW_RS12165, SYW_RS12160, SYW_RS07615, SYW_RS04715, 1157027.3.2606.peg, 1157027.3.2603.peg, SYW_RS07895, SYW_RS05020, 1157027.3.1066_18.peg, 1157027.3.2608.peg, 1157027.3.2609_15.peg, 1157027.3.2610_16.peg, SYW_RS09530, SYW_RS07890, SYW_RS08490